A KEGG organism pathway
Organism: Zymomonas mobilis subsp. mobilis ZM4 (Prokaryotes > Bacteria > Alphaproteobacteria > Zymomonas)
Genes are placed on KEGG's reference pathway by orthology. The organism may not use every step.

## Reaction sequence 1
1) 5-Phospho-alpha-D-ribose 1-diphosphate + L-Glutamine => 5-Phosphoribosylamine. 5-Phosphoribosylamine + Diphosphate + L-Glutamate <=> L-Glutamine + 5-Phospho-alpha-D-ribose 1-diphosphate + H2O (R01072, EC 2.4.2.14). Catalysed by amidophosphoribosyltransferase: ZMO1557.
2) 5-Phosphoribosylamine => 5'-Phosphoribosylglycinamide. ATP + 5-Phosphoribosylamine + Glycine <=> ADP + Orthophosphate + 5'-Phosphoribosylglycinamide (R04144, EC 6.3.4.13). Catalysed by phosphoribosylamine---glycine ligase: ZMO0299.
3) 5'-Phosphoribosylglycinamide => 5'-Phosphoribosyl-N-formylglycinamide. 10-Formyltetrahydrofolate + 5'-Phosphoribosylglycinamide <=> Tetrahydrofolate + 5'-Phosphoribosyl-N-formylglycinamide (R04325, EC 2.1.2.2). Catalysed by phosphoribosylglycinamide formyltransferase 1: ZMO0708.
4) 5'-Phosphoribosyl-N-formylglycinamide => 2-(Formamido)-N1-(5'-phosphoribosyl)acetamidine. ATP + 5'-Phosphoribosyl-N-formylglycinamide + L-Glutamine + H2O <=> ADP + Orthophosphate + 2-(Formamido)-N1-(5'-phosphoribosyl)acetamidine + L-Glutamate (R04463, EC 6.3.5.3). Catalysed by phosphoribosylformylglycinamidine synthase subunit PurS: ZMO1531; phosphoribosylformylglycinamidine synthase subunit PurQ / glutaminase: ZMO1532; phosphoribosylformylglycinamidine synthase subunit PurL: ZMO0820.
5) 2-(Formamido)-N1-(5'-phosphoribosyl)acetamidine => Aminoimidazole ribotide. ATP + 2-(Formamido)-N1-(5'-phosphoribosyl)acetamidine <=> ADP + Orthophosphate + Aminoimidazole ribotide (R04208, EC 6.3.3.1). Catalysed by phosphoribosylformylglycinamidine cyclo-ligase: ZMO0709.
6) Aminoimidazole ribotide => 5-Carboxyamino-1-(5-phospho-D-ribosyl)imidazole. ATP + Aminoimidazole ribotide + HCO3- <=> ADP + Orthophosphate + 5-Carboxyamino-1-(5-phospho-D-ribosyl)imidazole (R07404, EC 6.3.4.18). Catalysed by 5-(carboxyamino)imidazole ribonucleotide synthase: ZMO1421.
7) 5-Carboxyamino-1-(5-phospho-D-ribosyl)imidazole <=> 1-(5-Phospho-D-ribosyl)-5-amino-4-imidazolecarboxylate (R07405, EC 5.4.99.18). Catalysed by 5-(carboxyamino)imidazole ribonucleotide mutase: ZMO1420.
8) 1-(5-Phospho-D-ribosyl)-5-amino-4-imidazolecarboxylate <=> 1-(5'-Phosphoribosyl)-5-amino-4-(N-succinocarboxamide)-imidazole. ATP + 1-(5-Phospho-D-ribosyl)-5-amino-4-imidazolecarboxylate + L-Aspartate <=> ADP + Orthophosphate + 1-(5'-Phosphoribosyl)-5-amino-4-(N-succinocarboxamide)-imidazole (R04591, EC 6.3.2.6). Catalysed by phosphoribosylaminoimidazole-succinocarboxamide synthase: ZMO1052.
9) 1-(5'-Phosphoribosyl)-5-amino-4-(N-succinocarboxamide)-imidazole <=> 1-(5'-Phosphoribosyl)-5-amino-4-imidazolecarboxamide. 1-(5'-Phosphoribosyl)-5-amino-4-(N-succinocarboxamide)-imidazole <=> Fumarate + 1-(5'-Phosphoribosyl)-5-amino-4-imidazolecarboxamide (R04559, EC 4.3.2.2). Catalysed by adenylosuccinate lyase: ZMO0662.
10) 1-(5'-Phosphoribosyl)-5-amino-4-imidazolecarboxamide => 1-(5'-Phosphoribosyl)-5-formamido-4-imidazolecarboxamide. 10-Formyltetrahydrofolate + 1-(5'-Phosphoribosyl)-5-amino-4-imidazolecarboxamide <=> Tetrahydrofolate + 1-(5'-Phosphoribosyl)-5-formamido-4-imidazolecarboxamide (R04560, EC 2.1.2.3). Catalysed by phosphoribosylaminoimidazolecarboxamide formyltransferase / IMP cyclohydrolase: ZMO0027.
11) 1-(5'-Phosphoribosyl)-5-formamido-4-imidazolecarboxamide <=> IMP. IMP + H2O <=> 1-(5'-Phosphoribosyl)-5-formamido-4-imidazolecarboxamide (R01127, EC 3.5.4.10). Catalysed by phosphoribosylaminoimidazolecarboxamide formyltransferase / IMP cyclohydrolase: ZMO0027.

## Reaction sequence 2 (genes listed for only part of it)
1) IMP => Xanthosine 5'-phosphate. IMP + NAD+ + H2O <=> Xanthosine 5'-phosphate + NADH + H+ (R01130, EC 1.1.1.205). Catalysed by IMP dehydrogenase: ZMO1321.
2) Xanthosine 5'-phosphate => GMP. ATP + Xanthosine 5'-phosphate + Ammonia <=> AMP + Diphosphate + GMP (R01230, EC 6.3.5.2). Catalysed by GMP synthase (glutamine-hydrolysing): ZMO1267, ZMO1855. Alternatively: ATP + Xanthosine 5'-phosphate + L-Glutamine + H2O <=> AMP + Diphosphate + GMP + L-Glutamate (R01231, EC 6.3.5.2). Catalysed by GMP synthase (glutamine-hydrolysing): ZMO1267, ZMO1855.
3) GMP <=> GDP. ATP + GMP <=> ADP + GDP (R00332, EC 2.7.4.8). Catalysed by guanylate kinase: ZMO0433.
4) GDP <=> GTP. Reaction R00330. No gene is listed for this step.

## Reaction sequence 3 (genes listed for only part of it)
1) AMP => IMP. Reaction R00181. No gene is listed for this step.
2) IMP => Inosine. IMP + H2O <=> Inosine + Orthophosphate (R01126, EC 3.1.3.5). Catalysed by 5'/3'-nucleotidase: ZMO0985.
3) From the substrate of step 1: AMP => Adenosine. AMP + H2O <=> Adenosine + Orthophosphate (R00183, EC 3.1.3.5). Catalysed by 5'/3'-nucleotidase: ZMO0985.
4) Adenosine => Inosine. Adenosine + H2O <=> Inosine + Ammonia (R01560, EC 3.5.4.4). Catalysed by adenosine deaminase: ZMO0655; purine-nucleoside/S-methyl-5'-thioadenosine phosphorylase / adenosine deaminase: ZMO1723.
5) Inosine <=> Hypoxanthine. Inosine + Orthophosphate <=> Hypoxanthine + alpha-D-Ribose 1-phosphate (R01863, EC 2.4.2.1). Catalysed by purine-nucleoside/S-methyl-5'-thioadenosine phosphorylase / adenosine deaminase: ZMO1723.
6) Hypoxanthine => Xanthine. Reaction R01768 or R01769. No gene is listed for this step.
7) Xanthine => Urate. Reaction R02103 or R02107. No gene is listed for this step.

## Reaction sequence 4 (genes listed for only part of it)
1) IMP => N6-(1,2-Dicarboxyethyl)-AMP. GTP + IMP + L-Aspartate <=> GDP + Orthophosphate + N6-(1,2-Dicarboxyethyl)-AMP (R01135, EC 6.3.4.4). Catalysed by adenylosuccinate synthase: ZMO1687.
2) N6-(1,2-Dicarboxyethyl)-AMP => AMP. N6-(1,2-Dicarboxyethyl)-AMP <=> Fumarate + AMP (R01083, EC 4.3.2.2). Catalysed by adenylosuccinate lyase: ZMO0662.
3) AMP <=> ADP. ATP + AMP <=> 2 ADP (R00127, EC 2.7.4.3). Catalysed by adenylate kinase: ZMO0538.
4) ADP <=> ATP. Reaction R00331. No gene is listed for this step.

## Reaction sequence 5 (genes listed for only part of it)
1) GMP => Guanosine. GMP + H2O <=> Guanosine + Orthophosphate (R01227, EC 3.1.3.5). Catalysed by 5'/3'-nucleotidase: ZMO0985.
2) Guanosine <=> Guanine. Guanosine + Orthophosphate <=> Guanine + alpha-D-Ribose 1-phosphate (R02147, EC 2.4.2.1). Catalysed by purine-nucleoside/S-methyl-5'-thioadenosine phosphorylase / adenosine deaminase: ZMO1723.
3) Guanine => Xanthine. Guanine + H2O <=> Xanthine + Ammonia (R01676, EC 3.5.4.3). Catalysed by guanine deaminase: ZMO0939.
4) Xanthine => Urate. Reaction R02103 or R02107. No gene is listed for this step.

## Further reactions
  D-Ribose 5-phosphate => 5-Phospho-alpha-D-ribose 1-diphosphate. ATP + D-Ribose 5-phosphate <=> AMP + 5-Phospho-alpha-D-ribose 1-diphosphate (R01049, EC 2.7.6.1). Catalysed by ribose-phosphate pyrophosphokinase: ZMO1519.
  Adenine => Hypoxanthine. Adenine + H2O <=> Hypoxanthine + Ammonia (R01244, EC 3.5.4.2). Catalysed by adenine deaminase: ZMO0971.
  dAMP <=> dADP. ATP + dAMP <=> ADP + dADP (R01547, EC 2.7.4.3). Catalysed by adenylate kinase: ZMO0538.
  dAMP <=> Deoxyadenosine. dAMP + H2O <=> Deoxyadenosine + Orthophosphate (R02088, EC 3.1.3.5). Catalysed by 5'/3'-nucleotidase: ZMO0985.
  Deoxyadenosine => Deoxyinosine. Deoxyadenosine + H2O <=> Deoxyinosine + Ammonia (R02556, EC 3.5.4.4). Catalysed by adenosine deaminase: ZMO0655.
  Adenosine <=> Adenine. Adenosine + Orthophosphate <=> Adenine + alpha-D-Ribose 1-phosphate (R01561, EC 2.4.2.1). Catalysed by purine-nucleoside/S-methyl-5'-thioadenosine phosphorylase / adenosine deaminase: ZMO1723.
  Xanthosine 5'-phosphate => Xanthosine. Xanthosine 5'-phosphate + H2O <=> Xanthosine + Orthophosphate (R02719, EC 3.1.3.5). Catalysed by 5'/3'-nucleotidase: ZMO0985.
  ADP => dADP. dADP + Thioredoxin disulfide + H2O <=> Thioredoxin + ADP (R02017, EC 1.17.4.1). Catalysed by ribonucleoside-diphosphate reductase alpha chain: ZMO1039; ribonucleoside-diphosphate reductase beta chain: ZMO0443.
  ATP => AMP. ATP + H2O <=> AMP + Diphosphate (R00087, EC 3.6.1.9). Catalysed by nucleoside triphosphate diphosphatase: ZMO1095.
  ATP => dATP. ATP + Formate <=> dATP + CO2 + H2O (R11634, EC 1.1.98.6). Catalysed by ribonucleoside-triphosphate reductase (formate): ZMO1025.
  GDP => dGDP. dGDP + Thioredoxin disulfide + H2O <=> GDP + Thioredoxin (R02019, EC 1.17.4.1). Catalysed by ribonucleoside-diphosphate reductase alpha chain: ZMO1039; ribonucleoside-diphosphate reductase beta chain: ZMO0443.
  dGTP => dGMP. dGTP + H2O <=> dGMP + Diphosphate (R01855, EC 3.6.1.-). Catalysed by XTP/dITP diphosphohydrolase: ZMO0013.
  dGMP <=> Deoxyguanosine. dGMP + H2O <=> Deoxyguanosine + Orthophosphate (R01968, EC 3.1.3.5). Catalysed by 5'/3'-nucleotidase: ZMO0985.
  dGMP <=> dGDP. ATP + dGMP <=> ADP + dGDP (R02090, EC 2.7.4.8). Catalysed by guanylate kinase: ZMO0433.
  N6-Succino-2-amino-2'-deoxyadenylate => dZMP. N6-Succino-2-amino-2'-deoxyadenylate <=> dZMP + Fumarate (R12851, EC 4.3.2.2). Catalysed by adenylosuccinate lyase: ZMO0662.
  dZMP => dZDP. dZMP + ATP <=> dZDP + ADP (R12852, EC 2.7.4.8). Catalysed by guanylate kinase: ZMO0433.
  dGTP => Deoxyguanosine. dGTP + H2O <=> Deoxyguanosine + Triphosphate (R01856, EC 3.1.5.1). Catalysed by dGTPase: ZMO0842, ZMO1485.
  GTP => GMP. GTP + H2O <=> GMP + Diphosphate (R00426, EC 3.6.1.9). Catalysed by nucleoside triphosphate diphosphatase: ZMO1095.
  GTP => Guanosine 3'-diphosphate 5'-triphosphate. ATP + GTP <=> AMP + Guanosine 3'-diphosphate 5'-triphosphate (R00429, EC 2.7.6.5). Catalysed by GTP diphosphokinase / guanosine-3',5'-bis(diphosphate) 3'-diphosphatase: ZMO0086.
  Guanosine 3'-diphosphate 5'-triphosphate <=> Guanosine 3',5'-bis(diphosphate). Guanosine 3'-diphosphate 5'-triphosphate + H2O <=> Guanosine 3',5'-bis(diphosphate) + Orthophosphate (R03409, EC 3.6.1.11, 3.6.1.40). Catalysed by exopolyphosphatase / guanosine-5'-triphosphate,3'-diphosphate pyrophosphatase: ZMO0403, ZMO0713.
  Guanosine 3',5'-bis(diphosphate) <=> GDP. Guanosine 3',5'-bis(diphosphate) + H2O <=> GDP + Diphosphate (R00336, EC 3.1.7.2). Catalysed by GTP diphosphokinase / guanosine-3',5'-bis(diphosphate) 3'-diphosphatase: ZMO0086.
  GTP => dGTP. GTP + Formate <=> dGTP + CO2 + H2O (R11633, EC 1.1.98.6). Catalysed by ribonucleoside-triphosphate reductase (formate): ZMO1025.
  ITP => IMP. ITP + H2O <=> IMP + Diphosphate (R00720, EC 3.6.1.66). Catalysed by XTP/dITP diphosphohydrolase: ZMO0013; nucleoside triphosphate diphosphatase: ZMO1095.
  ADP-ribose => D-Ribose 5-phosphate. ADP-ribose + H2O <=> AMP + D-Ribose 5-phosphate (R01054, EC 3.6.1.13, 3.6.1.-). Catalysed by ADP-ribose diphosphatase: ZMO1041.
  XTP => Xanthosine 5'-phosphate. XTP + H2O <=> Xanthosine 5'-phosphate + Diphosphate (R02720, EC 3.6.1.66). Catalysed by XTP/dITP diphosphohydrolase: ZMO0013.
  dITP => 2'-Deoxyinosine 5'-phosphate. dITP + H2O <=> 2'-Deoxyinosine 5'-phosphate + Diphosphate (R03531, EC 3.6.1.66). Catalysed by XTP/dITP diphosphohydrolase: ZMO0013.
  3'-AMP => Adenosine. 3'-AMP + H2O <=> Adenosine + Orthophosphate (R01562, EC 3.1.3.6). Catalysed by 5'/3'-nucleotidase: ZMO0985.
  Guanosine 3'-phosphate => Guanosine. Guanosine 3'-phosphate + H2O <=> Guanosine + Orthophosphate (R02148, EC 3.1.3.6). Catalysed by 5'/3'-nucleotidase: ZMO0985.
  Sulfate => Adenylyl sulfate. ATP + Sulfate <=> Diphosphate + Adenylyl sulfate (R00529, EC 2.7.7.4). Catalysed by sulfate adenylyltransferase subunit 1: ZMO0004; sulfate adenylyltransferase subunit 2: ZMO0005.
  Adenylyl sulfate => 3'-Phosphoadenylyl sulfate. ATP + Adenylyl sulfate <=> ADP + 3'-Phosphoadenylyl sulfate (R00509, EC 2.7.1.25). Catalysed by adenylylsulfate kinase: ZMO0003.

## Compounds on the reference map, across all species
ATP; ADP; CO2; Ammonia; AMP; GDP; Glycine; DNA; GTP; RNA; Glyoxylate; 3'-Phosphoadenylyl sulfate; Adenosine 3',5'-bisphosphate; Sulfate; L-Glutamine; ITP; Urea; IDP; D-Ribose 5-phosphate; 5-Phospho-alpha-D-ribose 1-diphosphate; IMP; dATP; GMP; Adenine; Carbamoyl phosphate; dADP; Oxalate; Adenosine; Adenylyl sulfate; Guanine; Hypoxanthine; dGTP; HCO3-; Inosine; ADP-ribose; Deoxyguanosine; dAMP; dGDP; dGMP; Urate; Xanthine; Guanosine; Allantoate; Deoxyadenosine; 3',5'-Cyclic AMP; (S)-Ureidoglycolate; alpha-D-Ribose 1-phosphate; Xanthosine 5'-phosphate; XTP; Oxalureate; 3',5'-Cyclic GMP; Guanosine 3',5'-bis(diphosphate); P1,P4-Bis(5'-adenosyl)tetraphosphate; P1,P4-Bis(5'-guanosyl) tetraphosphate; dIDP; dITP; 3'-AMP; Oxamate; Xanthosine; (S)-Ureidoglycine; (R)(-)-Allantoin; (S)-Allantoin; 2',3'-Cyclic AMP; N-Formiminoglycine; 5-Phosphoribosylamine; Aminoimidazole ribotide; Adenosine tetraphosphate; Inosine 5'-tetraphosphate; N6-(1,2-Dicarboxyethyl)-AMP; 5'-Phosphoribosylglycinamide; 5-Amino-4-imidazolecarboxyamide; 5'-Phosphoribosyl-N-formylglycinamide; P1,P4-Bis(5'-xanthosyl) tetraphosphate; Guanosine 3'-diphosphate 5'-triphosphate; 2-(Formamido)-N1-(5'-phosphoribosyl)acetamidine; 1-(5'-Phosphoribosyl)-5-amino-4-imidazolecarboxamide; 1-(5'-Phosphoribosyl)-5-formamido-4-imidazolecarboxamide; 1-(5-Phospho-D-ribosyl)-5-amino-4-imidazolecarboxylate; 1-(5'-Phosphoribosyl)-5-amino-4-(N-succinocarboxamide)-imidazole; 5-Aminoimidazole; Deoxyinosine; Urate-3-ribonucleoside; 5-Ureido-4-imidazole carboxylate; 5-Amino-4-imidazole carboxylate; Acetyl adenylate; Guanosine 3'-phosphate; 2',3'-Cyclic GMP; Imidazolone; 2'-Deoxyinosine 5'-phosphate; P1,P3-Bis(5'-adenosyl) triphosphate; 5'-Benzoylphosphoadenosine; 5'-Butyrylphosphoinosine; 5-Hydroxyisourate; 5-Hydroxy-2-oxo-4-ureido-2,5-dihydro-1H-imidazole-5-carboxylate; 5-Carboxyamino-1-(5-phospho-D-ribosyl)imidazole; N6-Succino-2-amino-2'-deoxyadenylate; dZMP; dZDP; dZTP; 8-Hydroxyadenine; 2,8-Dihydroxyadenine

The pathway described above: Purine metabolism - Zymomonas mobilis subsp. mobilis ZM4
KEGG pathway zmo00230
Class: Metabolism > Nucleotide metabolism

## Modules complete in this genome
  De novo purine biosynthesis, PRPP + glutamine => IMP (M00048)
  PRPP biosynthesis, ribose-5P => PRPP (M00005)

## Related pathways
  Pentose phosphate pathway; Arginine biosynthesis; Alanine, aspartate and glutamate metabolism; Glycine, serine and threonine metabolism; Histidine metabolism; Glyoxylate and dicarboxylate metabolism; Thiamine metabolism; Riboflavin metabolism; Folate biosynthesis
